Thiamine metabolism in Streptococcus pneumoniae SPAR27
Subsystem of AGORA2 Streptococcus pneumoniae SPAR27, a genome-scale metabolic model of Streptococcus pneumoniae SPAR27, version 2.01. It holds 9 reactions and 12 genes.

- Adenylyl-[ThiS protein] + S-sulfanylcysteine-[IscS protein] + NADPH ⇌ AMP + HS-[IscS protein] + NADP+ + Thiocarboxy-[ThiS protein] in the cytosol. tRNA uracil 4-sulfurtransferase, encoded by 1159209.3.836_15.peg.
- ATP + L-cysteine + 1-deoxy-D-xylulose 5-phosphate + L-tyrosine → 4-Hydroxy-benzyl alcohol + 4-Methyl-5-(2-phosphoethyl)-thiazole + L-alanine + AMP + CO2 + H2O + H+ + Diphosphate in the cytosol. thiazole phosphate synthesis, encoded by unknown genes and SPAR27_RS08435 and unknown genes.
- 2-Methyl-4-amino-5-hydroxymethylpyrimidine diphosphate + 4-Methyl-5-(2-phosphoethyl)-thiazole + H+ → Diphosphate + Thiamin monophosphate in the cytosol. thiamine-phosphate diphosphorylase (EC 2.5.1.3), encoded by SPAR27_RS06680 or SPAR27_RS06645.
- 2-Methyl-4-amino-5-hydroxymethylpyrimidine diphosphate + 4-Methyl-5-[2-(phosphonooxy)ethyl]-1,3-thiazole-2-carboxylate + 2 H+ ⇌ CO2 + Diphosphate + Thiamin monophosphate in the cytosol. Thiamine-phosphate diphosphorylase, encoded by 1159209.3.673_5.peg or 1159209.3.680_5.peg.
- ATP + Thiamin → AMP + H+ + Thiamine diphosphate in the cytosol. Thiamin Pyrophosphokinase (Ec 2.7.6.2), encoded by SPAR27_RS12400.
- H2O + Thiamin → 4-Amino-5-hydroxymethyl-2-methylpyrimidine + 4-Methyl-5-(2-hydroxyethyl)-thiazole + H+ in the cytosol. thiaminase (EC 3.5.99.2), encoded by SPAR27_RS06665.
- 4-Amino-5-hydroxymethyl-2-methylpyrimidine + ATP → 4-Amino-2-methyl-5-phosphomethylpyrimidine + ADP + H+ in the cytosol. hydroxymethylpyrimidine kinase (ATP) (EC 2.7.1.49), encoded by SPAR27_RS06685.
- 4-Amino-2-methyl-5-phosphomethylpyrimidine + ATP → 2-Methyl-4-amino-5-hydroxymethylpyrimidine diphosphate + ADP in the cytosol. phosphomethylpyrimidine kinase (EC 2.7.4.7), encoded by 1159209.3.681_18.peg.
- 4-Methyl-5-(2-hydroxyethyl)-thiazole + ATP → 4-Methyl-5-(2-phosphoethyl)-thiazole + ADP + H+ in the cytosol. hydroxyethylthiazole kinase (EC 2.7.1.50), encoded by SPAR27_RS06640 or SPAR27_RS06675.

Genes: SPAR27_RS06640, SPAR27_RS06675, SPAR27_RS06685, 1159209.3.681_18.peg, 1159209.3.836_15.peg, SPAR27_RS08435, SPAR27_RS12400, SPAR27_RS06665, SPAR27_RS06680, SPAR27_RS06645, 1159209.3.673_5.peg, 1159209.3.680_5.peg